Sulfur metabolism in Chlamydomonas reinhardtii
Subsystem of iCre1355_auto (FarukEfe/McMasterU-iGEM-2025-Modelling), a genome-scale metabolic model of Chlamydomonas reinhardtii. It holds 11 reactions and 36 genes.

- L-Serine + Acetyl-CoA -> O-Acetyl-L-serine + Coenzyme A in the chloroplast. serine O-acetyltransferase (EC 2.3.1.30), encoded by Cre17.g713850.t1.1 or Cre10.g466750.t1.1 or Cre10.g466750.t2.1.
- L-Serine + Acetyl-CoA -> O-Acetyl-L-serine + Coenzyme A in the mitochondria. serine O-acetyltransferase, mitochondria (EC 2.3.1.30), encoded by Cre17.g713850.t1.1 or Cre10.g466750.t1.1 or Cre10.g466750.t2.1.
- HSO3- + Sulfur <-> Thiosulfate in the extra-organism. Thiosulfate formation, spontaneous, no gene assigned.
- HSO3- + Sulfur <-> Thiosulfate in the cytosol. Thiosulfate formation, spontaneous, no gene assigned.
- 3'-Phosphoadenylyl sulfate + H2O -> Adenosine 5'-phosphosulfate + Phosphate in the cytosol. 3'-Phospho-5'-adenylyl sulfate 3'-phosphohydrolase (EC 3.1.3.7), encoded by Cre08.g376100.t1.2 or Cre01.g030250.t1.2.
- HSO3- + O2 + H2O -> Sulfate + Hydrogen peroxide + H+ in the cytosol. sulfite oxidase (EC 1.8.3.1), encoded by Cre04.g217929.t1.1.
- HSO3- + O2 + H2O -> Sulfate + Hydrogen peroxide + H+ in the mitochondria. sulfite oxidase, mitochondria (EC 1.8.3.1), encoded by Cre04.g217929.t1.1.
- HSO3- + 6 Reduced ferredoxin -> Hydrogen sulfide + 6 Oxidized ferredoxin + 3 H2O + 6 H+ in the chloroplast. sulfite reductase (ferredoxin) (EC 1.8.7.1), encoded by (Cre08.g365692.t1.1 or Cre16.g693202.t1.1) and (Cre01.g006100.t1.2 or Cre12.g487900.t1.2 or Cre06.g291650.t1.2).
- 3 H+ + 3 Nicotinamide adenine dinucleotide phosphate - reduced + HSO3- -> 3 H2O + Hydrogen sulfide + 3 Nicotinamide adenine dinucleotide phosphate in the cytosol. sulfite reductase (NADPH2), encoded by Cre03.g180300.t1.2.
- 3'-Phosphoadenylyl sulfate + Phenol <-> Adenosine 3',5'-bisphosphate + Aryl sulfate in the cytosol. 3'-Phosphoadenylylsulfate:phenol sulfotransferase, encoded by Cre09.g401960.t1.1.
- Aryl sulfate + H2O -> Phenol + Sulfate + 2 H+ in the cytosol. aryl-sulfate sulfohydrolase, encoded by Cre16.g671400.t1.2 or Cre16.g671350.t1.2 or Cre10.g430200.t1.2 or Cre10.g430200.t2.1 or Cre01.g012100.t1.1 or Cre10.g431800.t1.2 or Cre01.g012126.t1.2 or Cre01.g012126.t2.1 or Cre04.g226050.t1.1 or Cre04.g226550.t1.2 or Cre04.g226550.t2.1 or Cre04.g226600.t1.1 or Cre05.g239750.t1.2 or Cre05.g239900.t1.1 or Cre06.g293800.t1.1 or Cre07.g328500.t1.1 or Cre05.g239800.t1.1 or Cre05.g239800.t2.1 or Cre01.g011901.t1.1 or Cre02.g085850.t1.1 or Cre02.g086000.t1.1 or Cre10.g432600.t1.1 or Cre02.g090550.t1.1.

Genes: Cre17.g713850.t1.1, Cre10.g466750.t1.1, Cre10.g466750.t2.1, Cre09.g401960.t1.1, Cre16.g671400.t1.2, Cre16.g671350.t1.2, Cre10.g430200.t1.2, Cre10.g430200.t2.1, Cre01.g012100.t1.1, Cre10.g431800.t1.2, Cre01.g012126.t1.2, Cre01.g012126.t2.1, Cre04.g226050.t1.1, Cre04.g226550.t1.2, Cre04.g226550.t2.1, Cre04.g226600.t1.1, Cre05.g239750.t1.2, Cre05.g239900.t1.1, Cre06.g293800.t1.1, Cre07.g328500.t1.1, Cre05.g239800.t1.1, Cre05.g239800.t2.1, Cre01.g011901.t1.1, Cre02.g085850.t1.1, Cre02.g086000.t1.1, Cre10.g432600.t1.1, Cre02.g090550.t1.1, Cre08.g376100.t1.2, Cre01.g030250.t1.2, Cre04.g217929.t1.1, Cre08.g365692.t1.1, Cre16.g693202.t1.1, Cre01.g006100.t1.2, Cre12.g487900.t1.2, Cre06.g291650.t1.2, Cre03.g180300.t1.2